SRR9274967.asm1 (Gibbons-Lab/2021_microbiome_course_data): Folate biosynthesis
Organism: an organism or community that the file does not name
5 reactions and 3 genes.
The model file names no subsystems; reactions are grouped by the subsystem or pathway that their identifiers have in BiGG, VMH, KEGG or MetaCyc, so a group may be only a fragment of its pathway.

1. Dihydrofolate:NAD+ oxidoreductase, EC 1.5.1.3
   Folate + H+ + NADH => 7,8-Dihydrofolate + NAD+  (cytosol)
   Genes: k141_45_60
   KEGG R02235; MetaNetX MNXR97399

2. Dihydroneopterin aldolase
   Dihydroneopterin => 2 Amino 4 hydroxy 6 hydroxymethyl 7 8 dihydropteridine + Glycolaldehyde  (cytosol)
   Genes: k141_45_39
   MetaNetX MNXR138235

3. Dihydropteroate synthase
   2 Amino 4 hydroxy 6 hydroxymethyl 7 8 dihydropteridine + 4-Aminobenzoate => Dihydropteroate + H2O  (cytosol)
   Genes: k141_45_40
   MetaNetX MNXR142732

4. 5,6,7,8-Tetrahydrofolate:NAD+ oxidoreductase, EC 1.5.1.3
   Folate + 2 H+ + 2 NADH => 2 NAD+ + 5,6,7,8-Tetrahydrofolate  (cytosol)
   Genes: k141_45_60
   KEGG R00937; MetaNetX MNXR104809

5. 5,6,7,8-Tetrahydrofolate:NADP+ oxidoreductase, EC 1.5.1.3
   Folate + 2 H+ + 2 NADPH => 2 NADP+ + 5,6,7,8-Tetrahydrofolate  (cytosol)
   Genes: k141_45_60
   KEGG R00940; MetaNetX MNXR104810